metacyc_16_0_correct_with_REVERSE (sthiele/pyasp): purine deoxyribonucleosides salvage
Organism: an organism or community that the file does not name
4 reactions.
The model file names no subsystems; reactions are grouped by the subsystem or pathway that their identifiers have in BiGG, VMH, KEGG or MetaCyc, so a group may be only a fragment of its pathway.

reaction | equation | compartment | EC | gene rule | PMID
DEOXYADENOSINE-KINASE-RXN: ATP:deoxyadenosine 5'-phosphotransferase | deoxyadenosine: C10H13N5O3 + ATP: C10H12N5O13P3 <=> H+: H + dAMP: C10H12N5O6P + ADP: C10H12N5O10P2 | CCO-CYTOSOL | - | - | -
DEOXYGUANOSINE-KINASE-RXN: ATP:deoxyguanosine 5'-phosphotransferase | deoxyguanosine: C10H13N5O4 + ATP: C10H12N5O13P3 <=> H+: H + dGMP: C10H12N5O7P + ADP: C10H12N5O10P2 | CCO-CYTOSOL | - | - | -
DEOXYADENYLATE-KINASE-RXN: ATP:AMP phosphotransferase | dAMP: C10H12N5O6P + ATP: C10H12N5O13P3 <=> dADP: C10H12N5O9P2 + ADP: C10H12N5O10P2 | CCO-CYTOSOL | - | - | -
GMKALT-RXN: ATP:(d)GMP phosphotransferase | ATP: C10H12N5O13P3 + dGMP: C10H12N5O7P <=> ADP: C10H12N5O10P2 + dGDP: C10H12N5O10P2 | CCO-CYTOSOL | - | - | -